CoA synthesis in Acinetobacter baumannii Canada BC1
Subsystem of AGORA2 Acinetobacter baumannii Canada BC1, a genome-scale metabolic model of Acinetobacter baumannii Canada BC1, version 2.01. It holds 11 reactions and 8 genes.

1. acyl-carrier protein synthase, EC 2.7.8.7
   apoprotein + Coenzyme A -> acyl carrier protein + proton + adenosine 3,5-bismonophosphate(4-)  (cytosol)

2. 3-methyl-2-oxobutanoate hydroxymethyltransferase, EC 2.1.2.11
   3-methyl-2-oxobutanoate + Water + 5,10-Methylenetetrahydrofolate -> 2-Dehydropantoate + 5,6,7,8-Tetrahydrofolate  (cytosol)
   Genes: 903924.3.106.peg

3. 2 dehydropantoate 2 reductase, EC 1.1.1.169
   2-Dehydropantoate + proton + Nicotinamide adenine dinucleotide phosphate - reduced <-> Nicotinamide adenine dinucleotide phosphate + (R)-Pantoate  (cytosol)
   Genes: ACINCANBC1_RS05780

4. pantothenate synthase, EC 6.3.2.1
   beta-alanine + ATP + (R)-Pantoate -> AMP + proton + (R)-Pantothenate + Diphosphate  (cytosol)
   Genes: 903924.3.107.peg

5. Pantothenate Kinase, EC 2.7.1.33
   ATP + (R)-Pantothenate -> D-4-Phosphopantothenate + ADP + proton  (cytosol)
   Genes: 903924.3.380_9.peg

6. Phosphopantothenate-Cysteine Ligase, EC 6.3.2.-, 6.3.2.5
   D-4-Phosphopantothenate + ATP + L-cysteine -> N-((R)-4-Phosphopantothenoyl)-L-cysteine + AMP + proton + Diphosphate  (cytosol)
   Genes: ACINCANBC1_RS14595

7. Phosphopantothenoylcysteine Decarboxylase, EC 4.1.1.36
   N-((R)-4-Phosphopantothenoyl)-L-cysteine + proton -> Carbon dioxide + Pantetheine 4-phosphate  (cytosol)
   Genes: 903924.3.1973.peg

8. Phosphopantetheine Adenylyltransferase (Ec 2.7.7.3)
   ATP + proton + Pantetheine 4-phosphate -> Dephospho-CoA + Diphosphate  (cytosol)
   Genes: 903924.3.426_15.peg

9. Dephospho Coenzyme A Kinase, EC 2.7.1.24
   ATP + Dephospho-CoA -> ADP + Coenzyme A + proton  (cytosol)
   Genes: 903924.3.2355_12.peg

10. ATP:Pantothenate 4-Phosphotransferase, EC 2.7.1.33
   ATP + pantetheine <-> ADP + proton + Pantetheine 4-phosphate  (cytosol)
   Genes: 903924.3.380_9.peg

11. (R)-4-Phosphopantothenate:L-Cysteine Ligase Ec:6.3.2.5
   D-4-Phosphopantothenate + CTP + L-cysteine -> N-((R)-4-Phosphopantothenoyl)-L-cysteine + CMP + proton + Diphosphate  (cytosol)
   Genes: 903924.3.1973.peg

Genes: 903924.3.2355_12.peg, ACINCANBC1_RS05780, 903924.3.106.peg, 903924.3.107.peg, 903924.3.380_9.peg, 903924.3.1973.peg, ACINCANBC1_RS14595, 903924.3.426_15.peg